A KEGG organism pathway
Organism: Yersinia hibernica LC20 (Prokaryotes > Bacteria > Enterobacteria > Yersinia)
The steps and any description are KEGG's general ones. This genome's genes are matched to them by orthology.
Only part of this genome's gene assignments is listed here.

Reaction sequence 1:
Step 1: Nitrate => Nitrite. Nitrite + Acceptor + H2O <=> Nitrate + Reduced acceptor (R00798, EC 1.7.99.-). Catalysed by nitrate reductase (cytochrome): LC20_03991; nitrate reductase (cytochrome), electron transfer subunit: napB (LC20_03990). Alternatively: 2 Ferrocytochrome + Nitrate <=> 2 Ferricytochrome + Nitrite + H2O (R03071, EC 1.9.6.1). Catalysed by nitrate reductase (cytochrome): LC20_03991.
Step 2: Nitrite => Ammonia. Ammonia + 3 NAD+ + 2 H2O <=> Nitrite + 3 NADH + 3 H+ (R00787, EC 1.7.1.15). Catalysed by nitrite reductase (NADH) large subunit: LC20_00287; nitrite reductase (NADH) small subunit: nirD (LC20_00286).

The pathway described above: Nitrogen cycle - Yersinia hibernica LC20
KEGG pathway yel01310
Class: Pathway map

This map is essentially the same as map00910 Nitrogen metabolism, but an emphasis here is how chemical compounds are transformed as a biogeochemical cycle and how different microorganisms are involved in specific transformation processes represented by KEGG module M numbers. They include: nitrogen fixation of converting atmospheric nitrogen to ammonia by diazotrophs, such as Rhizobium and Klebsiella, nitrification or oxidation of ammonia to nitrite and nitrate by denitrifying bacteria, such as Nitrosospira, denitrification or reduction of nitrate ultimately to molecular nitrogen by denitrifying bacteria, such as Pseudomonas, dissimilatory nitrate reduction from nitrate to ammonia by many bacteria including Enterobacteria, and annamox or anaerobic ammonium oxidation for conversion of nitrite and ammonium ion directly to molecular nitrogen by certain Planctomycetota. In the nitrogen cycle, eukaryotes are involved only in the energy-consuming assimilatory nitrate reduction. More details of organism groups responsible for each transformation step can be viewed from Taxonomy mapping.

Modules complete in this genome:
Dissimilatory nitrate reduction, nitrate => ammonia (M00530)
